Lactobacillus sakei strain RI-496 (Tjmoutinho/Lactobacillus): Phosphonate and phosphinate metabolism
Organism: Latilactobacillus sakei
3 reactions and 3 genes.
The model file names no subsystems; reactions are grouped by the subsystem or pathway that their identifiers have in BiGG, VMH, KEGG or MetaCyc, so a group may be only a fragment of its pathway.

1. CTP:ethanolamine-phosphate cytidylyltransferase (rxn02961_c), EC 2.7.7.14
   CTP + Ciliatine ⇌ PPi + H+ + CMPciliatine  (cytosol)
   Genes: 1599__SBML_DOT?SBML_DOT__peg_._253

2. (2-Aminoethyl)phosphonate:pyruvate aminotransferase (rxn02900_c), EC 2.6.1.37
   Pyruvate + Ciliatine ⇌ L-Alanine + Phosphonoacetaldehyde  (cytosol)
   Genes: 1599__SBML_DOT?SBML_DOT__peg_._1794

3. 2-Phosphonoacetaldehyde phosphonohydrolase (rxn00537_c), EC 3.11.1.1
   H2O + Phosphonoacetaldehyde → Phosphate + H+ + Acetaldehyde  (cytosol)
   Genes: 1599__SBML_DOT?SBML_DOT__peg_._1795